Beta-alanine metabolism in Actinobacillus pleuropneumoniae serovar 13 str N273
Subsystem of AGORA2 Actinobacillus pleuropneumoniae serovar 13 str N273, a genome-scale metabolic model of Actinobacillus pleuropneumoniae serovar 13 str N273, version 2.01. It holds 7 reactions and 12 genes.

1. Aminobutyraldehyde Dehydrogenase (ABUTD), EC 1.2.1.-, 1.2.1.19, 1.2.1.3
   4-Aminobutanal + H2O + NAD+ → 4-Aminobutanoate + 2 H+ + NADH  (cytosol)
   Genes: (WP_005606122.1 or APPSER13_RS10605) or (APPSER13_RS00070 or APPSER13_RS06385 or WP_005617709.1 or WP_005603169.1)

2. 4-Aminobutyraldehyde:nad[c]+ oxidoreductase (ABUTR), EC 1.2.1.3
   4-Aminobutanal + H2O + NADP+ ⇌ 4-Aminobutanoate + 2 H+ + NADPH  (cytosol)
   Genes: APPSER13_RS10605 or WP_005606122.1

3. beta-Alanyl-CoA cmmonia-lyase (BACOAAL)
   beta-Alanyl-CoA ⇌ H+ + Ammonium + acryloyl-CoA(4-)  (cytosol)
   Genes: WP_005617656.1 or APPSER13_RS06220

4. beta-Alanyl-N(pai)-methyl-L-histidine hydrolase (BAMHH)
   Anserine + H2O ⇌ 3-Methylhistidine + beta-alanine  (cytosol)
   Genes: WP_005616582.1

5. N-(D-1-carboxyethyl)-beta-alanine:NAD+ oxidoreductase(beta-alanine-forming) (CEBALAOR)
   beta-Alanopine + H2O + NAD+ ⇌ beta-alanine + H+ + NADH + Pyruvate  (cytosol)
   Genes: APPSER13_RS04735

6. N-Acetyl-beta-alanine amidohydrolase (NABALAAH)
   H2O + N-Acetyl-beta-alanine ⇌ Acetate + beta-alanine  (cytosol)
   Genes: APPSER13_RS09295 or nagA

7. Beta-Aminopropion Aldehyde:NAD+ Oxidoreductase (BAMPPALDOX)
   beta-Aminopropion aldehyde + H2O + NAD+ → beta-alanine + 2 H+ + NADH  (cytosol)
   Genes: APPSER13_RS10605 or WP_005606122.1